Path2Models BMID000000142214: Lysine degradation
Organism: Vibrio cholerae serotype O1 (strain ATCC 39541 / Ogawa 395 / O395)
8 reactions and 9 genes.
The model assigns no subsystems; reactions are grouped by the KEGG pathway of their KEGG reaction, so a group may be only a fragment of its pathway. Arrows are two-way because the pipeline did not curate directions.

reaction | equation | compartment | EC | gene rule | PMID
MNXR1863_i: (S)-3-Hydroxybutanoyl-CoA hydro-lyase | H2O + crotonoyl-CoA(4-) ⇌ (S)-3-hydroxybutanoyl-CoA(4-) | intracellular | 4.2.1.-, 4.2.1.116, 4.2.1.17, 4.2.1.55 | VC395_0197 or VC395_1061 | -
MNXR2899_i: (S)-3-Hydroxybutanoyl-CoA:NAD+ oxidoreductase | H(+) + NADH(2-) + acetoacetyl-CoA(4-) ⇌ (S)-3-hydroxybutanoyl-CoA(4-) + NAD(+) | intracellular | 1.1.1.157, 1.1.1.211, 1.1.1.35 | VC395_0197 or VC395_1061 | -
MNXR6959_i: 4-Trimethylammoniobutanal:NAD+ 1-oxidoreductase | H2O + NAD(+) + 4-trimethylammoniobutanal ⇌ 2 H(+) + NADH(2-) + 4-(trimethylammonio)butanoate | intracellular | 1.2.1.3, 1.2.1.47 | VC395_0836 or VC395_1934 | -
MNXR410_i: Butanoyl-CoA:(acceptor) 2,3-oxidoreductase | H(+) + NADH(2-) + crotonoyl-CoA(4-) ⇌ butanoyl-CoA + NAD(+) | intracellular | 1.3.1.44, 1.3.8.1, 1.3.99.2 | VC395_2347 | -
MNXR341_i: Acetyl-CoA:acetyl-CoA C-acetyltransferase | CoA + acetoacetyl-CoA(4-) ⇌ 2 acetyl-CoA(4-) | intracellular | 2.3.1.16, 2.3.1.9 | VC395_A0622 | -
MNXR48472_i: 2-Oxoadipate:lipoamde 2-oxidoreductase(decarboxylating and acceptor-succinylating) | 2 H(+) + 2-oxoadipate(2-) + Enzyme N6-(lipoyl)lysine ⇌ CO(2) + [Dihydrolipoyllysine-residue succinyltransferase] S-glutaryldihydrolipoyllysine | intracellular | 1.2.4.2 | VC395_2202 | -
MNXR15077_i: Glutaryl-CoA:dihydrolipoamide S-succinyltransferase | dihydrolipoylprotein + glutaryl-CoA(5-) ⇌ CoA + [Dihydrolipoyllysine-residue succinyltransferase] S-glutaryldihydrolipoyllysine | intracellular | 2.3.1.61 | VC395_2201 | -
MNXR3346_i: L-lysine carboxy-lyase (cadaverine-forming) | H(+) + L-lysinium(1+) ⇌ CO(2) + cadaverine | intracellular | 4.1.1.18 | MetaCyc_GI4W_2681_MONOMER | -

Genes: VC395_0197, VC395_1061, VC395_A0622, VC395_2202, VC395_0836, VC395_1934, VC395_2201, VC395_2347, MetaCyc_GI4W_2681_MONOMER